Gut microbiome atlas model msp_0950c: Valine, leucine and isoleucine degradation
Organism: Sanguibacteroides justesenii == Gabonibacter massiliensis (metagenomic species pangenome msp_0950c)
4 reactions.
The model file names no subsystems; reactions are grouped by the subsystem or pathway that their identifiers have in BiGG, VMH, KEGG or MetaCyc, so a group may be only a fragment of its pathway.

1. (R)-2-Methyl-3-oxopropanoyl-CoA CoA-carbonylmutase, EC 5.4.99.2
   L-methylmalonyl-CoA <=> Succinyl-CoA  (cytosol)

2. Propanoyl-CoA:carbon-dioxide ligase (ADP-forming), EC 6.4.1.3
   ATP + Propionyl-CoA + H2CO3 => ADP + Phosphate + H+ + D-methylmalonyl-CoA  (cytosol)

3. (R)-2-Methyl-3-oxopropanoyl-CoA 2-epimerase, EC 5.1.99.1
   L-methylmalonyl-CoA <=> D-methylmalonyl-CoA  (cytosol)

4. 3-Methylcrotonoyl-CoA:carbon-dioxide ligase (ADP-forming), EC 6.4.1.4
   ATP + H2CO3 + Dimethylacryloyl-CoA <=> ADP + Phosphate + H+ + 3-Methylglutaconyl-CoA  (cytosol)